model_iCHO2291 (LewisLabUCSD/iCHO3K): VITAMIN C METABOLISM
Organism: an organism or community that the file does not name
14 reactions and 18 genes.

1. D-Glucuronolactone:NAD+ oxidoreductase, mitochondrial, EC 1.2.1.3
   2 H2O + NAD(1-) + D-glucurono-6,3-lactone -> 3 H+ + NADH(2-) + D-glucarate(2-); (2R,3S,4S,5S)-2,3,4,5-tetrahydroxyhexanedioate  (mitochondrion)
   Genes: (100765516) or (100764994) or (100772225)

2. gluconolactonase, endoplasmic reticulum, EC 3.1.1.17
   H+ + L-gulonate <-> H2O + L-gulono-1,4-lactone  (endoplasmic reticulum)
   Genes: 100752401

3. gulonolactone oxidase, endoplasmic reticulum, EC 1.1.3.8
   O2 + L-gulono-1,4-lactone -> H+ + L-ascorbate + Hydrogen peroxide  (endoplasmic reticulum)
   Genes: 100760306

4. uronolactonase, endoplasmic reticulum, EC 3.1.1.19
   H+ + D-glucuronate <-> H2O + D-glucurono-6,3-lactone  (endoplasmic reticulum)

5. ascorbic acid oxidase, EC 1.10.3.3
   2 H+ + L-ascorbate + 2 superoxide -> 2 Hydrogen peroxide + dehydroascorbic acid  (cytosol)

6. L-Dehydroascorbate lactonohydrolase, EC 3.1.1.17
   H2O + dehydroascorbic acid -> (4R,5S)-4,5,6-trihydroxy-2,3-dioxohexanoate  (cytosol)
   Genes: 100752401

7. 2,3-dioxo-L-gulonate decarboxylase (L-lyxonate-forming), EC 4.1.1.34
   H2O + (4R,5S)-4,5,6-trihydroxy-2,3-dioxohexanoate -> CO2 + L-lyxonate  (cytosol)

8. 2,3-dioxo-L-gulonate decarboxylase (L-xylonate-forming), EC 4.1.1.34
   H2O + (4R,5S)-4,5,6-trihydroxy-2,3-dioxohexanoate -> CO2 + L-xylonate  (cytosol)

9. 2,3-dioxo-L-gulonate:hydrogen peroxide oxireductase
   Hydrogen peroxide + (4R,5S)-4,5,6-trihydroxy-2,3-dioxohexanoate -> 2 H+ + oxalate(2-) + L-threonate  (cytosol)

10. 2,3-dioxo-L-gulonate:hydrogen peroxide oxireductase
   H2O + (4R,5S)-4,5,6-trihydroxy-2,3-dioxohexanoate -> H+ + oxalate(2-) + L-erythrulose  (cytosol)

11. dehydroascorbate reductase, EC 1.6.5.4
   H+ + NADPH(-4) + dehydroascorbic acid -> NADP(-3) + L-ascorbate  (cytosol)
   Genes: (100757688) or (100766426) or (100758427)

12. glucuronolactone reductase, EC 1.1.1.20
   NADP(-3) + L-gulono-1,4-lactone <-> H+ + NADPH(-4) + D-glucurono-6,3-lactone  (cytosol)

13. D-Glucuronolactone:NAD+ oxidoreductase, EC 1.2.1.3
   2 H2O + NAD(1-) + D-glucurono-6,3-lactone -> 3 H+ + NADH(2-) + D-glucarate(2-); (2R,3S,4S,5S)-2,3,4,5-tetrahydroxyhexanedioate  (cytosol)
   Genes: (100768227) or (100755596) or (100761706) or (100768654) or (100757658) or (100757371) or (100768367) or (100758951) or (100763332) or (100772304)

14. Glutathione dehydrogenase (dehydroascorbate reductase), EC 1.8.5.1
   dehydroascorbic acid + 2 Reduced glutathione -> L-ascorbate + Oxidized glutathione  (cytosol)
   Genes: (100757688) or (100766426) or (100758427)

Genes: 100752401, 100757688, 100766426, 100758427, 100768227, 100755596, 100761706, 100768654, 100757658, 100757371, 100768367, 100758951, 100763332, 100772304, 100765516, 100764994, 100772225, 100760306